SRR9274800.asm1 (Gibbons-Lab/2021_microbiome_course_data): Xylan Metabolism
Organism: an organism or community that the file does not name
4 reactions and 2 genes.
The model file names no subsystems; reactions are grouped by the subsystem or pathway that their identifiers have in BiGG, VMH, KEGG or MetaCyc, so a group may be only a fragment of its pathway.

- H2O + Xylan (4 backbone units, 1 glcur side chain) ⇌ D-Glucuronate + Xylotetraose in the cytosol. Alpha-glucuronidase, de-branching xylan, no gene assigned.
- 3 H2O + Xylotetraose ⇌ 4 D-Xylose in the cytosol. Exo-xylosidase, encoded by k141_16_6 or k141_62_28.
- 2 H2O + Xylotriose ⇌ 3 D-Xylose in the cytosol. Exo-xylosidase, encoded by k141_16_6 or k141_62_28.
- H2O + Xylobiose ⇌ 2 D-Xylose in the cytosol. Exo-xylosidase, encoded by k141_16_6 or k141_62_28.

Genes: k141_16_6, k141_62_28